Methane metabolism in Desulfovibrio fairfieldensis
Subsystem of 44742.0 (lanl/friendlyNets), a genome-scale metabolic model of Desulfovibrio fairfieldensis. It holds 4 reactions and 4 genes.
The model file names no subsystems; reactions are grouped by the subsystem or pathway that their identifiers have in BiGG, VMH, KEGG or MetaCyc, so a group may be only a fragment of its pathway.

- Formaldehyde + GSH <=> S-(Hydroxymethyl)glutathione in the cytosol. S-(hydroxymethyl)glutathione synthase (EC 4.4.1.22), no gene assigned.
- D-fructose-6-phosphate + ATP => D-fructose-1,6-bisphosphate + ADP + H+ in the cytosol. ATP:D-fructose-6-phosphate 1-phosphotransferase (EC 2.7.1.11), encoded by WP_062254755.1.
- H2O + D-fructose-1,6-bisphosphate => Phosphate + D-fructose-6-phosphate in the cytosol. D-Fructose-1,6-bisphosphate 1-phosphohydrolase (EC 3.1.3.11), encoded by WP_008685362.1 or WP_008683965.1.
- D-fructose-1,6-bisphosphate <=> Glycerone-phosphate + Glyceraldehyde3-phosphate in the cytosol. D-fructose-1,6-bisphosphate D-glyceraldehyde-3-phosphate-lyase (glycerone-phosphate-forming) (EC 4.1.2.13), encoded by WP_062254292.1.

Genes: WP_062254755.1, WP_008685362.1, WP_008683965.1, WP_062254292.1